1680.104 (emmamglass/ProbioticsAndWomensHealth): Selenocompound metabolism
Organism: Bifidobacterium adolescentis
6 reactions and 16 genes.
The model file names no subsystems; reactions are grouped by the subsystem or pathway that their identifiers have in BiGG, VMH, KEGG or MetaCyc, so a group may be only a fragment of its pathway.
Identifiers like nca:Noca_4205 are KEGG genes, often of other species, which seem to stand in for this genome's matching genes.

- Selenate + ATP <-> Adenylylselenate + PPi in the cytosol. ATP:selenate adenylyltransferase (EC 2.7.7.4), encoded by nca:Noca_4205 or psim:KR76_22530 or lmoi:VV02_12370 or gak:X907_0578 or abs:AZOBR_140268 or bgz:XH91_06245 or dvn:HQ394_03370 or brk:CWS35_01960.
- O-Phosphorylhomoserine + Selenocysteine <-> Phosphate + Selenocystathionine in the cytosol. O-phosphorylhomoserine phosphate-lyase (adding selenocysteine) (EC 2.5.1.48), encoded by bado:BBMN23_0530.
- Selenocystathionine + H2O <-> Selenohomocysteine + NH3 + Pyruvate in the cytosol. Selenocystathionine L-homocysteine-lyase (deaminating) (EC 4.4.1.8), encoded by bad:BAD_0635 or bad:BAD_0507 or bad:BAD_1170.
- 5-Methyltetrahydropteroyltri-L-glutamate + Selenohomocysteine <-> Selenomethionine + Tetrahydropteroyltri-L-glutamate in the cytosol. 5-methyltetrahydropteroyltri-L-glutamate:L-selenohomocysteine Se-methyltransferase (EC 2.1.1.13, 2.1.1.14), encoded by badl:BADO_0908 or bad:BAD_0756.
- Selenite + 3 NADPH + 4 H+ <-> 3 H2O + 3 NADP + Selenide in the cytosol. Hydrogen selenide:NADP+ oxidoreductase (EC 1.8.1.-, 1.8.1.9), encoded by bado:BBMN23_1816 or tpr:Tpau_2496.
- Methylselenic acid + 2 NADPH + 3 H+ <-> Methaneselenol + 2 H2O + 2 NADP in the cytosol. methaneselenol:NADP+ oxidoreductase (EC 1.8.1.9), encoded by bado:BBMN23_1816 or tpr:Tpau_2496.